KBase model GCF_000008525.1, a genome-scale metabolic model of Helicobacter pylori 26695: subsystems with one or two reactions
The model file names no subsystems; reactions are grouped by the subsystem or pathway that their identifiers have in BiGG, VMH, KEGG or MetaCyc, so a group may be only a fragment of its pathway.

1. (S)-Malate:(acceptor) oxidoreductase, EC 1.1.5.4
   FAD + H+ + L-Malate ⇌ Oxaloacetate + FADH2  (cytosol)
   Genes: HP0086
2. ATP:pyruvate,water phosphotransferase, EC 2.7.9.2
   H2O + ATP + Pyruvate → Phosphate + AMP + Phosphoenolpyruvate + 3 H+  (cytosol)
   Genes: HP0121
Subsystem: Pyruvate metabolism

1. S-ribosylhomocysteine lyase, EC 4.4.1.21
   S-Ribosylhomocysteine → Homocysteine + 4-5-dihydroxy-2-3-pentanedione  (cytosol)
   Genes: HP0105
Subsystem: S-adenosyl-L-methionine cycle I

1. succinate dehyrdogenase
   FADH2 + Ubiquinone-8 → FAD + H+ + Ubiquinol-8  (cytosol)
   Genes: HP0191 and HP0192
2. cytochrome oxidase bd (menaquinol-8: 2 protons)
   0.5 O2 [cytosol] + 2 H+ [cytosol] + Menaquinol 8 [cytosol] → H2O [cytosol] + 2 H+ [extracellular space] + Menaquinone 8 [cytosol]
   Genes: HP1539 or HP1540
Subsystem: Oxidative Phosphorylation

1. 2-phenylacetamide amidohydrolase, EC 3.5.1.4
   H2O + H+ + 2-Phenylacetamide ⇌ NH3 + PACT  (cytosol)
   Genes: HP0309 and HP0294
2. L-Phenylalanine:2-oxoglutarate aminotransferase, EC 2.6.1.1, 2.6.1.5, 2.6.1.57
   L-Glutamate + Phenylpyruvate → 2-Oxoglutarate + L-Phenylalanine  (cytosol)
Subsystem: Phenylalanine metabolism

1. diphosphate phosphohydrolase, EC 3.6.1.1
   H2O + PPi → 2 Phosphate + H+  (cytosol)
   Genes: HP0620
Subsystem: (aminomethyl)phosphonate degradation

1. L-Serine hydro-lyase (adding homocysteine), EC 4.2.1.22
   L-Serine + Homocysteine ⇌ H2O + Cystathionine  (cytosol)
   Genes: HP0107
Subsystem: Methionine Metabolism

1. heptosyltransferase I (LPS core synthesis), EC 2.4.-.-
   3 H+ + kdo2-lipid a + ADP-L-glycero-D-manno-heptose ⇌ ADP + heptosyl-kdo2-lipidA  (cytosol)
   Genes: HP0279
2. heptosyltransferase II (LPS core synthesis), EC 2.-.-.-
   ADP-L-glycero-D-manno-heptose + heptosyl-kdo2-lipidA ⇌ ADP + heptosyl-heptosyl-kdo2-lipidA  (cytosol)
   Genes: HP1284 and HP1191
Subsystem: Lipid A-core biosynthesis (E. coli K-12)

1. ATP:acetate phosphotransferase, EC 2.7.2.1, 2.7.2.15
   ATP + Acetate ⇌ ADP + Acetylphosphate  (cytosol)
   Genes: HP0903m
Subsystem: Taurine and hypotaurine metabolism

1. nark
   Nitrite [cytosol] ⇌ Nitrite [extracellular space]
   Genes: HP0313
2. Potassium uptake, EC 1.A.1.-.-
   K+ [extracellular space] ⇌ K+ [cytosol]
   Genes: HP0415
Subsystem: Transport, Outer Membrane Porin

1. H2Ot5
   H2O [cytosol] → H2O [extracellular space]
2. L-lysine transport out via proton antiport reversible
   L-Lysine [cytosol] + H+ [extracellular space] ⇌ L-Lysine [extracellular space] + H+ [cytosol]
   Genes: HP0718
Subsystem: Transport, Vacuolar

1. dihydroorotic acid (menaquinone-8), EC 1.3.3.1
   S-Dihydroorotate + Menaquinone 8 → Orotate + Menaquinol 8  (cytosol)
   Genes: HP1011
Subsystem: Purine and Pyrimidine Biosynthesis

1. Acetyl-CoA:acetyl-CoA C-acetyltransferase, EC 2.3.1.9
   2 Acetyl-CoA ⇌ CoA + Acetoacetyl-CoA  (cytosol)
   Genes: HP0690 or HP0690
Subsystem: Fatty Acid Degradation

1. D-Fructose-1,6-bisphosphate 1-phosphohydrolase, EC 3.1.3.11
   H2O + D-fructose-1,6-bisphosphate → Phosphate + D-fructose-6-phosphate  (cytosol)
   Genes: HP1385
2. D-fructose-1,6-bisphosphate D-glyceraldehyde-3-phosphate-lyase (glycerone-phosphate-forming), EC 4.1.2.13
   D-fructose-1,6-bisphosphate ⇌ Glycerone-phosphate + Glyceraldehyde3-phosphate  (cytosol)
   Genes: HP0176
Subsystem: Methane metabolism

1. (5-Glutamyl)-peptide:amino-acid 5-glutamyltransferase, EC 2.3.2.2
   L-Glutamate + L-3-Cyanoalanine ⇌ H2O + gamma-Glutamyl-beta-cyanoalanine  (cytosol)
   Genes: HP1118
Subsystem: Cyanoamino acid metabolism

1. acyl-CoA:sn-glycerol-3-phosphate 1-O-acyltransferase, EC 2.3.1.15
   Glycerol-3-phosphate + strcoa → CoA + 1-octadecanoyl-sn-glycerol 3-phosphate  (cytosol)
   Genes: HP1509 and HP0201
Subsystem: superpathway of phospholipid biosynthesis I (bacteria)

1. Sedoheptulose 1,7-bisphosphate D-glyceraldehyde-3-phosphate-lyase, EC 4.1.2.-, 4.1.2.13
   Sedoheptulose 1,7-bisphosphate ⇌ Glycerone-phosphate + D-Erythrose4-phosphate  (cytosol)
   Genes: HP0176
2. D-Fructose 6-phosphate:D-glyceraldehyde-3-phosphate glycolaldehyde transferase, EC 2.2.1.1
   D-fructose-6-phosphate + Glyceraldehyde3-phosphate ⇌ D-Xylulose5-phosphate + D-Erythrose4-phosphate  (cytosol)
   Genes: HP1088
Subsystem: Carbon fixation in photosynthetic organisms

1. Undecaprenyl-diphospho-N-acetylmuramoyl-(N-acetylglucosamine)-, EC 6.3.1.2
   ATP + NH3 + Undecaprenyl-diphospho-N-acetylmuramoyl-(N-acetylglucosamine)-L-alanyl-D-glutamyl-L-lysyl-D-alanyl-D-alanine → ADP + Phosphate + H+ + Undecaprenyl-diphospho-N-acetylmuramoyl-(N-acetylglucosamine)-L-alanyl-D-glutaminyl-L-lysyl-D-alanyl-D-alanine  (cytosol)
   Genes: HP0512
Subsystem: Peptidoglycan Metabolism

1. Acylamide aminohydrolase, EC 3.5.1.4
   H2O + Benzamide → NH3 + Benzoate  (cytosol)
   Genes: HP0309 and HP0294
Subsystem: Aminobenzoate degradation

1. UTP:alpha-D-glucose-1-phosphate uridylyltransferase, EC 2.7.7.9
   UTP + Glucose-1-phosphate ⇌ PPi + UDP-glucose  (cytosol)
   Genes: HP0646
Subsystem: Pentose and glucuronate interconversions

1. D-glucose transport in via proton symport
   D-Glucose [extracellular space] + H+ [extracellular space] ⇌ D-Glucose [cytosol] + H+ [cytosol]
   Genes: HP1174
Subsystem: 1,3-propanediol biosynthesis (engineered)

1. Superoxide:superoxide oxidoreductase, EC 1.15.1.1
   2 H+ + 2 O2- → O2 + H2O2  (cytosol)
   Genes: HP0389
Subsystem: superoxide radicals degradation

1. GTP 7,8-8,9-dihydrolase, EC 3.5.4.16
   H2O + GTP → Formate + H+ + 7,8-Dihydroneopterin 3'-triphosphate  (cytosol)
   Genes: HP0928
2. 1,4-dihydroxy-2-naphthoate octaprenyltransferase, EC 2.5.1.74
   1-4-Dihydroxy-2-naphthoate + Farnesylfarnesylgeraniol → CO2 + PPi + 2-Demethylmenaquinol 8  (cytosol)
Subsystem: superpathway of chorismate metabolism

1. FAD-dependent malate dehydrogenase, EC 1.1.5.4, 1.1.99.16
   L-Malate + Ubiquinone-8 → Oxaloacetate + Ubiquinol-8  (cytosol)
   Genes: HP0086
Subsystem: TCA cycle VII (acetate-producers)

1. UDPglucose 4-epimerase, EC 5.1.3.2
   UDP-glucose ⇌ UDP-galactose  (cytosol)
   Genes: HP0360
Subsystem: Galactose metabolism

1. NADH dehydrogenase (ubiquinone-8 & 3.5 protons), EC 1.6.5.3
   NADH [cytosol] + 4.5 H+ [cytosol] + Ubiquinone-8 [cytosol] ⇌ NAD [cytosol] + 3.5 H+ [extracellular space] + Ubiquinol-8 [cytosol]
   Genes: HP1269 and HP1260 and HP1266 and HP1261 and HP1265 and HP1268 and HP1272 and HP1264 and HP1262 and HP1271 and HP1267 and HP1263 and HP1273 and HP1270
Subsystem: Oxidoreduction of electron transfer metabolites

1. Farnesyl diphosphate:Isopentenyl diphosphate farnesyl cistransferase, EC 2.5.1.-
   Isopentenyldiphosphate + Farnesyldiphosphate → PPi + H+ + trans,trans,cis-Geranylgeranyl diphosphate  (cytosol)
   Genes: HP1221
Subsystem: rubber biosynthesis

1. D-Amino acid dehydrogenase, EC 1.4.99.1
   H2O + FAD + H+ + D-Alanine ⇌ NH3 + Pyruvate + FADH2  (cytosol)
   Genes: HP0943
Subsystem: Alanine and Aspartate Metabolism

1. glutathione gamma-glutamylaminopeptidase, EC 2.3.2.2, 3.4.19.13
   H2O + GSH ⇌ L-Glutamate + Cys-Gly  (cytosol)
   Genes: HP1118
2. L-cysteinylglycine dipeptidase, EC 3.4.11.1, 3.4.11.2, 3.4.11.23
   H2O + Cys-Gly ⇌ Glycine + L-Cysteine  (cytosol)
   Genes: HP1299 or HP0570
Subsystem: Glutathione metabolism

1. F(1)-ATPase, EC 3.6.3.14, 7.1.2.2
   ADP [cytosol] + Phosphate [cytosol] + 4 H+ [extracellular space] ⇌ H2O [cytosol] + ATP [cytosol] + 3 H+ [cytosol]
   Genes: HP1134 and HP1132 and HP1131 and HP1135 and HP1133
Subsystem: ATP biosynthesis

1. alanine racemase, EC 5.1.1.1
   L-Alanine ⇌ D-Alanine  (cytosol)
   Genes: HP0941
2. D-AlanineD-Alanine ligase (ADP-forming), EC 6.3.2.4
   ATP + 2 D-Alanine → ADP + Phosphate + H+ + Ala-Ala  (cytosol)
Subsystem: D-Alanine metabolism

1. succinyl-CoA:acetoacetate CoA-transferase, EC 2.8.3.5
   Succinyl-CoA + Acetoacetate ⇌ Succinate + Acetoacetyl-CoA  (cytosol)
   Genes: HP0692 or HP0691
2. acetyl-CoA:acetoacetyl-CoA C-acetyltransferase (thioester-hydrolysing, carboxymethyl-forming), EC 2.3.3.10, 4.1.3.5
   H2O + Acetyl-CoA + Acetoacetyl-CoA → CoA + H+ + HMG-CoA  (cytosol)
Subsystem: Synthesis and degradation of ketone bodies

1. UDP-N-acetyl-D-glucosamine:undecaprenyl-phosphate N-acetyl-D-glucosamine phosphotransferase, EC 2.7.8.33
   UDP-N-acetylglucosamine + Undecaprenylphosphate ⇌ UMP + Undecaprenyl diphospho N-acetyl-glucosamine  (cytosol)
   Genes: HP1581
Subsystem: enterobacterial common antigen biosynthesis

1. fumarate reductase complex (i.e. FRD, involved in anaerobic respiration, repressed in aerobic respiration), EC 1.3.5.1, 1.3.99.1
   Succinate + Ubiquinone-8 ⇌ Fumarate + Ubiquinol-8  (cytosol)
   Genes: HP0192 or (HP0191 and HP0192)
Subsystem: aerobic respiration I (cytochrome c)

1. L-aspartate 1-carboxy-lyase (beta-alanine-forming), EC 4.1.1.11, 4.1.1.15
   L-Aspartate + H+ → CO2 + beta-Alanine  (cytosol)
   Genes: HP0034
2. (R)-Pantoate:beta-alanine ligase (AMP-forming), EC 6.3.2.1
   ATP + beta-Alanine + Pantoate → PPi + AMP + 2 H+ + PAN  (cytosol)
   Genes: HP0006
Subsystem: beta-Alanine metabolism

1. 2-oxoglutarate synthase (rev), EC 1.2.7.3
   CO2 + H+ + Succinyl-CoA + Reducedferredoxin ⇌ CoA + 2-Oxoglutarate + Oxidizedferredoxin  (cytosol)
   Genes: HP0589 or HP0591 or HP0590 or HP0588
Subsystem: Central Metabolism

1. Succinate:(acceptor) oxidoreductase, EC 1.3.99.1
   Fumarate + FADH2 → FAD + Succinate + H+  (cytosol)
   Genes: HP0191 and HP0192
Subsystem: Carbon fixation pathways in prokaryotes

1. Glycerol:NAD+ oxidoreductase, EC 1.1.1.-, 1.1.1.1, 1.1.1.21
   NAD + Glycerol ⇌ NADH + H+ + D-Glyceraldehyde  (cytosol)
   Genes: HP1104
2. ATP:glycerol 3-phosphotransferase, EC 2.7.1.30
   ATP + Glycerol → ADP + H+ + Glycerol-3-phosphate  (cytosol)
Subsystem: Glycerolipid metabolism

1. AMID5, EC 3.5.1.4
   H2O + Acrylamide → NH3 + Acrylate  (cytosol)
   Genes: HP0309 and HP0294
Subsystem: Styrene degradation

1. adenylate kinase (Inorganic triphosphate)
   AMP + Triphosphate ⇌ ADP + PPi  (cytosol)
   Genes: HP0618
Subsystem: Nucleotide Metabolism

1. (S)-dihydroorotate:quinone oxidoreductase, EC 1.3.3.1, 1.3.5.2
   S-Dihydroorotate + Ubiquinone-8 → Orotate + Ubiquinol-8  (cytosol)
   Genes: HP1011
Subsystem: superpathway of histidine, purine, and pyrimidine biosynthesis

1. Indole-3-acetamide amidohydrolase, EC 3.5.1.4
   H2O + Indole-3-acetamide → NH3 + Indoleacetate  (cytosol)
   Genes: HP0309 and HP0294
Subsystem: Tryptophan metabolism

1. D-glucose-6-phosphate:NADP+ 1-oxidoreductase, EC 1.1.1.363, 1.1.1.49
   NADP + D-glucose-6-phosphate ⇌ NADPH + H+ + 6-phospho-D-glucono-1-5-lactone  (cytosol)
   Genes: HP1101
Subsystem: pentose phosphate pathway (oxidative branch) I

1. 4-oxalocrotonate tautomerase, EC 5.3.2.-, 5.3.2.6
   2-Hydroxymuconate → 4-Oxalocrotonate  (cytosol)
   Genes: HP0924
Subsystem: Benzoate degradation

1. acyl-coenzyme A ligase, EC 6.2.1.3
   ATP + CoA + Myristic acid → PPi + AMP + H+ + Myristoyl-CoA  (cytosol)
Subsystem: long-chain fatty acid activation

1. b-ketoacyl synthetase (n-C14:0)
   12 NADPH + Acetyl-CoA + 17 H+ + 6 Malonyl-CoA → 5 H2O + 12 NADP + 7 CoA + 6 CO2 + Myristic acid  (cytosol)
Subsystem: Lipids

1. D-arabinose-5-phosphate aldose-ketose-isomerase, EC 5.3.1.13
   D-Ribulose5-phosphate → D-Arabinose5-phosphate  (cytosol)
Subsystem: superpathway of (Kdo)2-lipid A biosynthesis

1. 4-Hydroxybenzaldehyde:NADP+ oxidoreductase, EC 1.2.1.7
   H2O + NADP + p-Hydroxybenzaldehyde → NADPH + 2 H+ + 4-Hydroxybenzoate  (cytosol)
Subsystem: Toluene degradation

1. (S)-3-methyl-2-oxopentanoate:NAD+ 2-oxidoreductase (CoA-methylbutanoylating), EC 1.2.1.-, 1.2.1.25
   NAD + CoA + 3MOP → NADH + CO2 + 2-Methylbutyryl-CoA  (cytosol)
Subsystem: L-isoleucine degradation I

1. Fatty acid biosynthesis (n-C18:0)
   16 NADPH + 15 H+ + Acetoacetyl-ACP + 7 Malonyl-acyl-carrierprotein- → 8 H2O + 16 NADP + 7 CO2 + 7 ACP + Octadecanoyl-ACP  (cytosol)
Subsystem: Fatty acid synthesis

1. L-Aspartate-4-semialdehyde hydro-lyase (adding pyruvate and cyclizing), EC 4.2.1.52
   Pyruvate + L-Aspartate4-semialdehyde → 2 H2O + H+ + Dihydrodipicolinate  (cytosol)
Subsystem: L-lysine biosynthesis I

1. trans-hexaprenyltranstransferase, EC 2.5.1.-, 2.5.1.30
   Isopentenyldiphosphate + all-trans-Hexaprenyl diphosphate → PPi + H+ + all-trans-Heptaprenyl diphosphate  (cytosol)
Subsystem: Teichoic acid biosynthesis

1. 3-isopropylmalate dehydrogenase
   NAD + 2-Isopropylmalate → NADH + CO2 + 4MOP  (cytosol)
Subsystem: Valine, leucine, and isoleucine metabolism

1. diaminopimelate dehydrogenase
   NADPH + NH3 + 2 H+ + tetrahydrodipicolinate → NADP + meso-2,6-Diaminopimelate  (cytosol)
Subsystem: Threonine and Lysine Metabolism